Pathway: Arginine biosynthesis - Achromobacter sp. ES-001
KEGG pathway acha00220
Organism: Achromobacter sp. ES-001 (Prokaryotes > Bacteria > Betaproteobacteria > Achromobacter)
Projected from a reference pathway through KEGG orthologs, so not all of it need apply to this organism.
Class: Metabolism > Amino acid metabolism

[Ornithine biosynthesis, glutamate => ornithine (module M00028, complete in this genome)]
1) L-Glutamate => N-Acetyl-L-glutamate. Acetyl-CoA + L-Glutamate <=> CoA + N-Acetyl-L-glutamate (R00259, EC 2.3.1.1). Catalysed by glutamate N-acetyltransferase / amino-acid N-acetyltransferase: argJ (KYT87_02345); amino-acid N-acetyltransferase: argA (KYT87_08635).
2) N-Acetyl-L-glutamate => N-Acetyl-L-glutamate 5-phosphate. ATP + N-Acetyl-L-glutamate <=> ADP + N-Acetyl-L-glutamate 5-phosphate (R02649, EC 2.7.2.8). Catalysed by acetylglutamate kinase: argB (KYT87_28160).
3) N-Acetyl-L-glutamate 5-phosphate => N-Acetyl-L-glutamate 5-semialdehyde. N-Acetyl-L-glutamate 5-semialdehyde + Orthophosphate + NADP+ <=> N-Acetyl-L-glutamate 5-phosphate + NADPH + H+ (R03443, EC 1.2.1.38). Catalysed by N-acetyl-gamma-glutamyl-phosphate reductase: argC (KYT87_02825), argC (KYT87_15025).
4) N-Acetyl-L-glutamate 5-semialdehyde => N-Acetylornithine. N-Acetylornithine + 2-Oxoglutarate <=> N-Acetyl-L-glutamate 5-semialdehyde + L-Glutamate (R02283, EC 2.6.1.11). Catalysed by acetylornithine/N-succinyldiaminopimelate aminotransferase: KYT87_00385, KYT87_08480.
5) N-Acetylornithine => L-Ornithine. N-Acetylornithine + H2O <=> Acetate + L-Ornithine (R00669, EC 3.5.1.16). Catalysed by acetylornithine deacetylase: argE (KYT87_06440), KYT87_23550. Alternatively: N-Acetylornithine + L-Glutamate <=> L-Ornithine + N-Acetyl-L-glutamate (R02282, EC 2.3.1.35). Catalysed by glutamate N-acetyltransferase / amino-acid N-acetyltransferase: argJ.

[Arginine biosynthesis, ornithine => arginine (module M00844, complete in this genome)]
1) Carbamoyl phosphate + L-Ornithine => L-Citrulline. Carbamoyl phosphate + L-Ornithine <=> Orthophosphate + L-Citrulline (R01398, EC 2.1.3.3). Catalysed by ornithine carbamoyltransferase: argF (KYT87_08475).
2) L-Citrulline + L-Aspartate => N-(L-Arginino)succinate. ATP + L-Citrulline + L-Aspartate <=> AMP + Diphosphate + N-(L-Arginino)succinate (R01954, EC 6.3.4.5). Catalysed by argininosuccinate synthase: argG (KYT87_08440).
3) N-(L-Arginino)succinate => L-Arginine + Fumarate. N-(L-Arginino)succinate <=> Fumarate + L-Arginine (R01086, EC 4.3.2.1). Catalysed by argininosuccinate lyase: argH (KYT87_10705), KYT87_25905.

[Ornithine-ammonia cycle (module M00978, partly present)]
1) Ammonia => L-Glutamine. ATP + L-Glutamate + Ammonia <=> ADP + Orthophosphate + L-Glutamine (R00253, EC 6.3.1.2). Catalysed by glutamine synthetase: KYT87_29475.
2) L-Glutamine => Carbamoyl phosphate. 2 ATP + L-Glutamine + HCO3- + H2O <=> 2 ADP + Orthophosphate + L-Glutamate + Carbamoyl phosphate (R00575, EC 6.3.5.5). Catalysed by carbamoyl-phosphate synthase large subunit: KYT87_11075, carB (KYT87_22295); carbamoyl-phosphate synthase small subunit: carA (KYT87_22300).
3) Carbamoyl phosphate => L-Citrulline. Reaction R01398 (argF), as in step 1 of module M00844.
4) L-Citrulline => N-(L-Arginino)succinate. Reaction R01954 (argG), as in step 2 of module M00844.
5) N-(L-Arginino)succinate => L-Arginine. Reaction R01086 (argH, KYT87_25905), as in step 3 of module M00844.
6) L-Arginine => CO2 + Ammonia. Reaction R13308. No gene is listed for this step.

[Further reactions]
  N-Acetyl-L-citrulline => L-Citrulline. N-Acetyl-L-citrulline + H2O <=> Acetate + L-Citrulline (R09107, EC 3.5.1.16). Catalysed by acetylornithine deacetylase: argE, KYT87_23550.
  L-Arginine => L-Ornithine + Urea. L-Arginine + H2O <=> L-Ornithine + Urea (R00551, EC 3.5.3.1). Catalysed by arginase: rocF (KYT87_13880).
  L-Glutamate <=> Ammonia. L-Glutamate + NAD+ + H2O <=> 2-Oxoglutarate + Ammonia + NADH + H+ (R00243, EC 1.4.1.3). Catalysed by glutamate dehydrogenase (NAD(P)+): KYT87_11730.
  L-Glutamate <=> Ammonia. L-Glutamate + NADP+ + H2O <=> 2-Oxoglutarate + Ammonia + NADPH + H+ (R00248, EC 1.4.1.3, 1.4.1.4). Catalysed by glutamate dehydrogenase (NAD(P)+): KYT87_11730; glutamate dehydrogenase (NADP+): gdhA (KYT87_28235).
  L-Glutamine => Ammonia. L-Glutamine + H2O <=> L-Glutamate + Ammonia (R00256, EC 6.3.5.5). Catalysed by carbamoyl-phosphate synthase large subunit: KYT87_11075, carB; carbamoyl-phosphate synthase small subunit: carA.
  Urea <=> Urea-1-carboxylate. ATP + Urea + HCO3- <=> ADP + Orthophosphate + Urea-1-carboxylate (R00774, EC 6.3.4.6). Catalysed by urea/guanidine carboxylase: uca (KYT87_23275).
  Urea-1-carboxylate => CO2. Urea-1-carboxylate + H2O <=> 2 CO2 + 2 Ammonia (R00005, EC 3.5.1.54). Catalysed by allophanate hydrolase: atzF (KYT87_23280).
  2-Oxoglutarate => L-Glutamate. L-Aspartate + 2-Oxoglutarate <=> Oxaloacetate + L-Glutamate (R00355, EC 2.6.1.1). Catalysed by aspartate aminotransferase: KYT87_02545, KYT87_12785, KYT87_14905, KYT87_15160.

[Modules complete in this genome]
  Ornithine biosynthesis, glutamate => ornithine (M00028)
  Arginine biosynthesis, ornithine => arginine (M00844)
